MetaCyc:selenate reduction in an organism or community that the file does not name
Subsystem of Model Exported from COBRA Toolbox (emilpaulitz/PCM), a genome-scale metabolic model of an organism or community that the file does not name. It holds 4 reactions and 4 genes.

reaction | equation | compartment | EC | gene rule | PMID
R04929_EXP_1: ATP:selenate adenylyltransferase | Adenosine 5-triphosphate + H+, proton + Selenate + 0.413873 prot_Q43870 → Diphosphate, Pyrophosphate + Adenylyl selenate | chloroplast | 2.7.7.4 | At1g19920 | -
R04929_EXP_2: ATP:selenate adenylyltransferase | Adenosine 5-triphosphate + H+, proton + Selenate + 0.39706 prot_Q9LIK9 → Diphosphate, Pyrophosphate + Adenylyl selenate | chloroplast | 2.7.7.4 | At3g22890 | -
R04929_EXP_3: ATP:selenate adenylyltransferase | Adenosine 5-triphosphate + H+, proton + Selenate + 0.401466 prot_O23324 → Diphosphate, Pyrophosphate + Adenylyl selenate | chloroplast | 2.7.7.4 | At4g14680 | -
R04929_EXP_4: ATP:selenate adenylyltransferase | Adenosine 5-triphosphate + H+, proton + Selenate + 0.402207 prot_Q9S7D8 → Diphosphate, Pyrophosphate + Adenylyl selenate | chloroplast | 2.7.7.4 | At5g43780 | -

Genes: At1g19920, At3g22890, At4g14680, At5g43780